Sulfur relay system - Bacillus sp. SB49
KEGG pathway basb04122
Organism: Bacillus sp. SB49 (Prokaryotes > Bacteria > Bacilli > Bacillus)
Projected from a reference pathway through KEGG orthologs, so not all of it need apply to this organism.
Class: Genetic Information Processing > Folding, sorting and degradation

Interactions and regulation (reference wiring, genes placed by orthology):
- M662_01545 [iscS] group (M662_01545 [iscS], M662_12400 [iscS], M662_13330 [iscS], M662_19085 [iscS]) activates M662_18470 [tusA].
- moaD activates M662_05805 [MOCS2B].
- M662_01545 [iscS] group activates thiI.
- thiI binds M662_01620 [thiF]/M662_11235 [thiF].
- thiS activates M662_01620 [thiF]/M662_11235 [thiF].

Genes:
- M662_01545: aminotransferase class V-fold PLP-dependent enzyme [K04487; EC 2.8.1.7]
- M662_12400: cysteine desulfurase [K04487; EC 2.8.1.7]
- M662_13330: cysteine desulfurase [K04487; EC 2.8.1.7]
- M662_19085: cysteine desulfurase [K04487; EC 2.8.1.7]
- M662_18470: sulfurtransferase TusA family protein [K04085; EC 2.8.1.-]
- mnmA (M662_12395): (GenBank) tRNA 2-thiouridine(34) synthase MnmA [K00566; EC 2.8.1.13]
- M662_05805: molybdenum cofactor biosynthesis protein MoaE [K03635; EC 2.8.1.12]
- moaA (M662_08070): (GenBank) GTP 3',8-cyclase MoaA [K03639; EC 4.1.99.22]
- moaD (M662_05810): (GenBank) molybdopterin converting factor subunit 1 [K03636]
- moaC (M662_02350): (GenBank) cyclic pyranopterin monophosphate synthase MoaC [K03637; EC 4.6.1.17]
- M662_13295: MogA/MoaB family molybdenum cofactor biosynthesis protein [K03638; EC 2.7.7.75]
- thiI (M662_13325): (GenBank) tRNA 4-thiouridine(8) synthase ThiI [K03151; EC 2.8.1.4]
- thiS (M662_11245): (GenBank) sulfur carrier protein ThiS [K03154]
- M662_01620: thiazole biosynthesis adenylyltransferase ThiF [K03148; EC 2.7.7.73]
- M662_11235: thiamine biosynthesis protein MoeB [K03148; EC 2.7.7.73]
